One subsystem of protein (wtscott31/megasphaera-mjr8396c-gem), a genome-scale metabolic model of an organism or community that the file does not name: 4 reactions and 1 gene.

1. L-threonine acetaldehyde-lyase (glycine-forming), EC 4.1.2.48, 4.1.2.5
   L-Threonine => Acetaldehyde + Glycine  (cytosol)

2. L-Allothreonine acetaldehyde-lyase, EC 4.1.2.48, 4.1.2.5
   L-Allothreonine <=> Acetaldehyde + Glycine  (cytosol)

3. acetaldehyde:NAD+ oxidoreductase (CoA-acetylating), EC 1.2.1.10
   NAD + CoA + Acetaldehyde <=> H+ + NADH + Acetyl-CoA  (cytosol)
   Genes: WP_038444075.1

4. butanal:NAD+ oxidoreductase (CoA-acylating), EC 1.2.1.10
   NAD + CoA + Butanal <=> H+ + NADH + Butyryl-CoA  (cytosol)
   Genes: WP_038444075.1

Subsystem: L-threonine degradation IV